iCN718 strain model 470.1375: Oxidative phosphorylation
Organism: Acinetobacter baumannii strain 470.1375
7 reactions and 30 genes.

1. NADH dehydrogenase (ubiquinone-8 ) (NADH5)
   H+ + Nicotinamide adenine dinucleotide - reduced + Ubiquinone-8 → Nicotinamide adenine dinucleotide + Ubiquinol-8  (cytosol)
   Genes: (ABAYE3048 and ABAYE3049 and ABAYE3050 and ABAYE3051 and ABAYE3052 and ABAYE3053 and ABAYE3054 and ABAYE3055 and ABAYE3056 and ABAYE3057 and ABAYE3058 and ABAYE3059 and ABAYE3060) and (ABAYE0977 or ABAYE1736)

2. NADH dehydrogenase (menaquinone-8 & 0 protons) (NADH10)
   H+ + Menaquinone 8 + Nicotinamide adenine dinucleotide - reduced → Menaquinol 8 + Nicotinamide adenine dinucleotide  (cytosol)
   Genes: (ABAYE3048 and ABAYE3049 and ABAYE3050 and ABAYE3051 and ABAYE3052 and ABAYE3053 and ABAYE3054 and ABAYE3055 and ABAYE3056 and ABAYE3057 and ABAYE3058 and ABAYE3059 and ABAYE3060) and (ABAYE0977 or ABAYE1736)

3. NADH dehydrogenase (demethylmenaquinone-8 & 0 protons) (NADH9)
   2-Demethylmenaquinone 8 + H+ + Nicotinamide adenine dinucleotide - reduced → 2-Demethylmenaquinol 8 + Nicotinamide adenine dinucleotide  (cytosol)
   Genes: (ABAYE3048 and ABAYE3049 and ABAYE3050 and ABAYE3051 and ABAYE3052 and ABAYE3053 and ABAYE3054 and ABAYE3055 and ABAYE3056 and ABAYE3057 and ABAYE3058 and ABAYE3059 and ABAYE3060) and (ABAYE0977 or ABAYE1736)

4. Succinate dehyrdogenase (SUCD4)
   Flavin adenine dinucleotide reduced + Ubiquinone-8 → Flavin adenine dinucleotide oxidized + Ubiquinol-8  (cytosol)
   Genes: ABAYE0774 and ABAYE0775 and ABAYE0776 and sdhB

5. Cytochrome oxidase bd (ubiquinol-8: 2 protons) (CYTBD)
   2 H+ [cytosol] + 0.5 O2 [cytosol] + Ubiquinol-8 [cytosol] → H2O [cytosol] + 2 H+ [extracellular space] + Ubiquinone-8 [cytosol]
   Genes: ABAYE1385 and ABAYE1386 and ABAYE1387 and ABAYE1388 and ABAYE1389 and ((ABAYE1636 and ABAYE1637) or (ABAYE2219 and ABAYE2220))

6. Inorganic diphosphatase (PPA), EC 3.6.1.1
   H2O + Diphosphate → H+ + 2 Phosphate  (cytosol)
   Genes: ABAYE3675

7. Polyphosphate kinase (PPK)
   ATP C10H12N5O13P3 + Phosphate ⇌ ADP C10H12N5O10P2 + Diphosphate  (cytosol)
   Genes: ABAYE2803

Genes: ABAYE3048, ABAYE3049, ABAYE3050, ABAYE3051, ABAYE3052, ABAYE3053, ABAYE3054, ABAYE3055, ABAYE3056, ABAYE3057, ABAYE3058, ABAYE3059, ABAYE3060, ABAYE0977, ABAYE1736, ABAYE0774, ABAYE0775, ABAYE0776, sdhB, ABAYE1385, ABAYE1386, ABAYE1387, ABAYE1388, ABAYE1389, ABAYE1636, ABAYE1637, ABAYE2219, ABAYE2220, ABAYE3675, ABAYE2803